Cell Envelope Biosynthesis in an organism or community that the file does not name
Subsystem of SRR9205781.asm1 (Gibbons-Lab/2021_microbiome_course_data), a genome-scale metabolic model of an organism or community that the file does not name. It holds 44 reactions and 32 genes.
The model file names no subsystems; reactions are grouped by the subsystem or pathway that their identifiers have in BiGG, VMH, KEGG or MetaCyc, so a group may be only a fragment of its pathway.

1. 3-hydroxyacyl-[acyl-carrier-protein] dehydratase (n-C8:0) (3HAD80), EC 2.3.1.-, 2.3.1.85, 2.3.1.86, 4.2.1.58, 4.2.1.59, 4.2.1.61
   (R)-3-Hydroxyoctanoyl-[acyl-carrier protein] -> H2O + Trans-Oct-2-enoyl-[acyl-carrier protein]  (cytosol)
   Genes: k141_51_72

2. Enoyl-[acyl-carrier-protein] reductase (NADH) (n-C8:0) (EAR80x), EC 2.3.1.-
   H+ + NADH + Trans-Oct-2-enoyl-[acyl-carrier protein] -> NAD+ + Octanoyl-ACP (n-C8:0ACP)  (cytosol)
   Genes: k141_27_44

3. Fatty-acyl-ACP hydrolase (FA80ACPHi), EC 3.1.2.21
   H2O + Octanoyl-ACP (n-C8:0ACP) -> Acyl carrier protein + H+ + Octanoate (n-C8:0)  (cytosol)

4. Acyl-[acyl-carrier-protein] synthetase  (n-C14:1) (AACPS2), EC 6.2.1.20
   Acyl carrier protein + ATP + Tetradecenoate (n-C14:1) -> AMP + Diphosphate + Cis-tetradec-7-enoyl-[acyl-carrier protein] (n-C14:1)  (cytosol)
   Genes: k141_106_123 or k141_130_59 or (k141_130_59 and k141_64_17)

5. Acyl-[acyl-carrier-protein] synthetase  (n-C16:1) (AACPS4)
   Acyl carrier protein + ATP + Hexadecenoate (n-C16:1) -> AMP + Cis-hexadec-9-enoyl-[acyl-carrier protein] (n-C16:1) + Diphosphate  (cytosol)
   Genes: k141_106_123 or k141_130_59 or (k141_130_59 and k141_64_17)

6. Acyl-[acyl-carrier-protein] synthetase  (n-C12:0) (AACPS7), EC 6.2.1.
   Acyl carrier protein + ATP + Dodecanoate (n-C12:0) -> AMP + Dodecanoyl-ACP (n-C12:0ACP) + Diphosphate  (cytosol)
   Genes: k141_106_123 or k141_130_59 or (k141_130_59 and k141_64_17)

7. Acyl-[acyl-carrier-protein] synthetase  (n-C8:0) (AACPS9), EC 6.2.1.
   Acyl carrier protein + ATP + Octanoate (n-C8:0) -> AMP + Octanoyl-ACP (n-C8:0ACP) + Diphosphate  (cytosol)
   Genes: k141_106_123 or k141_130_59 or (k141_130_59 and k141_64_17)

8. D-alanine-D-alanine ligase (reversible) (ALAALAr), EC 6.3.2.4
   2 D-Alanine + ATP <-> ADP + D-Alanyl-D-alanine + H+ + Phosphate  (cytosol)
   Genes: k141_117_7 or k141_59_35 or k141_95_180

9. UDP-N-acetylmuramoyl-L-alanyl-D-glutamyl-meso-2,6-diaminopimeloyl-D-alanyl-D-alanine synthetase (UGMDDS), EC 6.3.2.10
   D-Alanyl-D-alanine + ATP + UDP-N-acetylmuramoyl-L-alanyl-D-gamma-glutamyl-meso-2,6-diaminopimelate -> ADP + H+ + Phosphate + UDP-N-acetylmuramoyl-L-alanyl-D-glutamyl-meso-2,6-diaminopimeloyl-D-alanyl-D-alanine  (cytosol)
   Genes: k141_60_111

10. Phospho-N-acetylmuramoyl-pentapeptide-transferase (meso-2,6-diaminopimelate) (PAPPT3), EC 2.7.8.13
   Undecaprenyl phosphate + UDP-N-acetylmuramoyl-L-alanyl-D-glutamyl-meso-2,6-diaminopimeloyl-D-alanyl-D-alanine -> Undecaprenyl-diphospho-N-acetylmuramoyl-L-alanyl-D-glutamyl-meso-2,6-diaminopimeloyl-D-alanyl-D-alanine + UMP  (cytosol)
   Genes: k141_63_21

11. UDP-N-acetylglucosamine-N-acetylmuramyl-(pentapeptide)pyrophosphoryl-undecaprenol N-acetylglucosamine transferase (UAGPT3), EC 2.4.1.227
   UDP-N-acetyl-D-glucosamine + Undecaprenyl-diphospho-N-acetylmuramoyl-L-alanyl-D-glutamyl-meso-2,6-diaminopimeloyl-D-alanyl-D-alanine -> H+ + Undecaprenyl-diphospho-N-acetylmuramoyl-(N-acetylglucosamine)-L-ala-D-glu-meso-2,6-diaminopimeloyl-D-ala-D-ala + UDP  (cytosol)
   Genes: k141_63_25

12. Fatty-acid-CoA ligase (decanoate transport via vectoral Co-A coupling) (FACOAL100t2pp)
   ATP [cytosol] + CoA [cytosol] + Decanoate (n-C10:0) [periplasm] + H+ [periplasm] -> AMP [cytosol] + Decanoyl-CoA (n-C10:0CoA) [cytosol] + H+ [cytosol] + Diphosphate [cytosol]
   Genes: k141_106_123 or k141_17_133 or k141_74_55 or k141_86_23

13. Fatty-acid-CoA thioesterase (decanoate) (FACOAE100), EC 3.1.2.2
   Decanoyl-CoA (n-C10:0CoA) + H2O -> CoA + Decanoate (n-C10:0) + H+  (cytosol)

14. Fatty-acid-CoA ligase (dodecanoate transport via vectoral Co-A coupling) (FACOAL120t2pp)
   ATP [cytosol] + CoA [cytosol] + Dodecanoate (n-C12:0) [periplasm] + H+ [periplasm] -> AMP [cytosol] + Dodecanoyl-CoA (n-C12:0CoA) [cytosol] + H+ [cytosol] + Diphosphate [cytosol]
   Genes: k141_106_123 or k141_17_133 or k141_74_55 or k141_86_23

15. Fatty-acid-CoA thioesterase (dodecanoate) (FACOAE120), EC 3.1.2.2
   Dodecanoyl-CoA (n-C12:0CoA) + H2O -> CoA + Dodecanoate (n-C12:0) + H+  (cytosol)

16. Fatty-acid-CoA ligase (tetradecanoate transport via vectoral Co-A coupling) (FACOAL140t2pp)
   ATP [cytosol] + CoA [cytosol] + H+ [periplasm] + Tetradecanoate (n-C14:0) [periplasm] -> AMP [cytosol] + H+ [cytosol] + Diphosphate [cytosol] + Tetradecanoyl-CoA (n-C14:0CoA) [cytosol]
   Genes: k141_106_123 or k141_17_133 or k141_74_55 or k141_86_23

17. Fatty-acid-CoA thioesterase (tetradecanoate) (FACOAE140), EC 3.1.2.2
   H2O + Tetradecanoyl-CoA (n-C14:0CoA) -> CoA + H+ + Tetradecanoate (n-C14:0)  (cytosol)

18. Fatty-acid-CoA ligase (tetradecenoate transport via vectoral Co-A coupling) (FACOAL141t2pp)
   ATP [cytosol] + CoA [cytosol] + H+ [periplasm] + Tetradecenoate (n-C14:1) [periplasm] -> AMP [cytosol] + H+ [cytosol] + Diphosphate [cytosol] + Tetradecenoyl-CoA (n-C14:1CoA) [cytosol]
   Genes: k141_106_123 or k141_17_133 or k141_74_55 or k141_86_23

19. Fatty-acid-CoA thioesterase (tetradecenoate) (FACOAE141)
   H2O + Tetradecenoyl-CoA (n-C14:1CoA) -> CoA + H+ + Tetradecenoate (n-C14:1)  (cytosol)

20. Fatty-acid-CoA ligase (hexadecanoate transport via vectoral Co-A coupling) (FACOAL160t2pp)
   ATP [cytosol] + CoA [cytosol] + H+ [periplasm] + Hexadecanoate (n-C16:0) [periplasm] -> AMP [cytosol] + H+ [cytosol] + Palmitoyl-CoA (n-C16:0CoA) [cytosol] + Diphosphate [cytosol]
   Genes: k141_106_123 or k141_17_133 or k141_74_55 or k141_86_23

21. Fatty-acid-CoA thioesterase (hexadecanoate) (FACOAE160), EC 3.1.2.2, 3.1.2.22
   H2O + Palmitoyl-CoA (n-C16:0CoA) -> CoA + H+ + Hexadecanoate (n-C16:0)  (cytosol)

22. Fatty-acid-CoA ligase (hexadecenoate transport via vectoral Co-A coupling) (FACOAL161t2pp)
   ATP [cytosol] + CoA [cytosol] + H+ [periplasm] + Hexadecenoate (n-C16:1) [periplasm] -> AMP [cytosol] + H+ [cytosol] + Hexadecenoyl-CoA (n-C16:1CoA) [cytosol] + Diphosphate [cytosol]
   Genes: k141_106_123 or k141_17_133 or k141_74_55 or k141_86_23

23. Fatty-acid-CoA thioesterase (hexadecenoate) (FACOAE161)
   H2O + Hexadecenoyl-CoA (n-C16:1CoA) -> CoA + H+ + Hexadecenoate (n-C16:1)  (cytosol)

24. Fatty-acid-CoA ligase (octadecanoate transport via vectoral Co-A coupling) (FACOAL180t2pp)
   ATP [cytosol] + CoA [cytosol] + H+ [periplasm] + Octadecanoate (n-C18:0) [periplasm] -> AMP [cytosol] + H+ [cytosol] + Diphosphate [cytosol] + Stearoyl-CoA (n-C18:0CoA) [cytosol]
   Genes: k141_106_123 or k141_17_133 or k141_74_55 or k141_86_23

25. Fatty-acid-CoA thioesterase (octadecanoate) (FACOAE180), EC 3.1.2.2
   H2O + Stearoyl-CoA (n-C18:0CoA) -> CoA + H+ + Octadecanoate (n-C18:0)  (cytosol)

26. Fatty-acid-CoA ligase (octadecenoate transport via vectoral Co-A coupling) (FACOAL181t2pp)
   ATP [cytosol] + CoA [cytosol] + H+ [periplasm] + Octadecenoate (n-C18:1) [periplasm] -> AMP [cytosol] + H+ [cytosol] + Octadecenoyl-CoA (n-C18:1CoA) [cytosol] + Diphosphate [cytosol]
   Genes: k141_106_123 or k141_17_133 or k141_74_55 or k141_86_23

27. Fatty-acid-CoA ligase (hexanoate transport via vectoral Co-A coupling) (FACOAL60t2pp)
   ATP [cytosol] + CoA [cytosol] + H+ [periplasm] + Hexanoate (n-C6:0) [periplasm] -> AMP [cytosol] + H+ [cytosol] + Hexanoyl-CoA (n-C6:0CoA) [cytosol] + Diphosphate [cytosol]
   Genes: k141_106_123 or k141_17_133 or k141_74_55 or k141_86_23

28. Fatty-acid-CoA thioesterase (hexanoate) (FACOAE60)
   H2O + Hexanoyl-CoA (n-C6:0CoA) -> CoA + H+ + Hexanoate (n-C6:0)  (cytosol)

29. Fatty-acid-CoA ligase (octanoate transport via vectoral Co-A coupling) (FACOAL80t2pp)
   ATP [cytosol] + CoA [cytosol] + H+ [periplasm] + Octanoate (n-C8:0) [periplasm] -> AMP [cytosol] + H+ [cytosol] + Octanoyl-CoA (n-C8:0CoA) [cytosol] + Diphosphate [cytosol]
   Genes: k141_106_123 or k141_17_133 or k141_74_55 or k141_86_23

30. Glucosamine-1-phosphate N-acetyltransferase (G1PACT), EC 2.3.1.157, 2.3.1.4
   Acetyl-CoA + D-Glucosamine 1-phosphate -> N-Acetyl-D-glucosamine 1-phosphate + CoA + H+  (cytosol)
   Genes: k141_17_158 or k141_59_177 or k141_59_47

31. UDP-N-acetylglucosamine diphosphorylase (UAGDP), EC 2.7.7.23
   N-Acetyl-D-glucosamine 1-phosphate + H+ + UTP -> Diphosphate + UDP-N-acetyl-D-glucosamine  (cytosol)
   Genes: k141_17_158 or k141_59_177 or k141_59_47

32. UDP-N-acetylglucosamine 1-carboxyvinyltransferase (UAGCVT), EC 2.5.1.7
   Phosphoenolpyruvate + UDP-N-acetyl-D-glucosamine -> Phosphate + UDP-N-acetyl-3-O-(1-carboxyvinyl)-D-glucosamine  (cytosol)
   Genes: k141_95_226

33. UDP-N-acetylenolpyruvoylglucosamine reductase (UAPGR), EC 1.3.1.98
   H+ + NADPH + UDP-N-acetyl-3-O-(1-carboxyvinyl)-D-glucosamine -> NADP+ + UDP-N-acetylmuramate  (cytosol)
   Genes: k141_59_143

34. UDP-N-acetylmuramoyl-L-alanine synthetase (UAMAS), EC 6.3.2.8
   L-Alanine + ATP + UDP-N-acetylmuramate -> ADP + H+ + Phosphate + UDP-N-acetylmuramoyl-L-alanine  (cytosol)
   Genes: k141_63_23 or k141_63_27

35. UDP-N-acetylmuramoyl-L-alanyl-D-glutamate synthetase (UAMAGS), EC 6.3.2.9
   ATP + D-Glutamate + UDP-N-acetylmuramoyl-L-alanine -> ADP + H+ + Phosphate + UDP-N-acetylmuramoyl-L-alanyl-D-glutamate  (cytosol)
   Genes: k141_63_23

36. UDP-N-acetylmuramoyl-L-alanyl-D-glutamyl-meso-2,6-diaminopimelate synthetase (UAAGDS), EC 6.3.2.13
   Meso-2,6-Diaminoheptanedioate + ATP + UDP-N-acetylmuramoyl-L-alanyl-D-glutamate -> ADP + H+ + Phosphate + UDP-N-acetylmuramoyl-L-alanyl-D-gamma-glutamyl-meso-2,6-diaminopimelate  (cytosol)
   Genes: k141_63_20

37. UTP-glucose-1-phosphate uridylyltransferase (irreversible) (GALUi), EC 2.7.7.64, 2.7.7.9
   D-Glucose 1-phosphate + H+ + UTP -> Diphosphate + UDPglucose  (cytosol)
   Genes: k141_17_171 or k141_59_177

38. Glutamine-fructose-6-phosphate transaminase (GF6PTA), EC 2.6.1.16
   D-Fructose 6-phosphate + L-Glutamine -> D-Glucosamine 6-phosphate + L-Glutamate  (cytosol)
   Genes: k141_89_76

39. Phosphoglucosamine mutase (PGAMT), EC 5.4.2.10
   D-Glucosamine 1-phosphate <-> D-Glucosamine 6-phosphate  (cytosol)
   Genes: k141_27_37 or k141_73_7

40. Glutamate racemase (GLUR), EC 5.1.1.3
   D-Glutamate <-> L-Glutamate  (cytosol)
   Genes: k141_117_16

41. Mannose-1-phosphate guanylyltransferase (GDP) (MAN1PT2), EC 2.7.7.22
   GDP + H+ + D-Mannose 1-phosphate -> GDP-D-mannose + Phosphate  (cytosol)
   Genes: k141_17_171 or k141_86_22 or k141_89_80

42. Myo-inositol 1-phosphatase (MI1PP), EC 3.1.3.25
   H2O + 1D-myo-Inositol 1-phosphate -> Myo-Inositol + Phosphate  (cytosol)
   Genes: k141_86_42

43. Undecaprenyl-diphosphatase (UDCPDP)
   H2O + Undecaprenyl diphosphate -> H+ + Phosphate + Undecaprenyl phosphate  (cytosol)
   Genes: k141_30_9 or k141_79_46

44. Undecaprenyl-diphosphatase (periplasm) (UDCPDPex)
   H2O + Undecaprenyl diphosphate -> H+ + Phosphate + Undecaprenyl phosphate  (extracellular space)
   Genes: k141_79_46

Genes: k141_51_72, k141_106_123, k141_130_59, k141_64_17, k141_117_7, k141_59_35, k141_95_180, k141_27_44, k141_17_133, k141_74_55, k141_86_23, k141_17_158, k141_59_177, k141_59_47, k141_17_171, k141_89_76, k141_117_16, k141_86_22, k141_89_80, k141_86_42, k141_63_21, k141_27_37, k141_73_7, k141_63_20, k141_95_226, k141_63_25, k141_63_23, k141_63_27, k141_59_143, k141_30_9, k141_79_46, k141_60_111